One subsystem of AGORA2 Campylobacter jejuni subsp jejuni S3, a genome-scale metabolic model of Campylobacter jejuni subsp jejuni S3, version 2.01: 12 reactions and 11 genes.

- apoprotein + CoA → acyl carrier protein + H+ + adenosine 3,5-bismonophosphate(4-) in the cytosol. acyl-carrier protein synthase (EC 2.7.8.7), encoded by CJS3_RS07390. MetaNetX MNXR81542.
- ATP + pantetheine ⇌ ADP + H+ + Pantetheine 4-phosphate in the cytosol. ATP:Pantothenate 4-Phosphotransferase (EC 2.7.1.33), encoded by 718271.4.382_9.peg. MetaNetX MNXR5843.
- ATP + H+ + Pantetheine 4-phosphate → Dephospho-CoA + Diphosphate in the cytosol. Phosphopantetheine Adenylyltransferase (Ec 2.7.7.3), encoded by 718271.4.812_15.peg. MetaNetX MNXR4514.
- ATP + Dephospho-CoA → ADP + CoA + H+ in the cytosol. Dephospho Coenzyme A Kinase (EC 2.7.1.24), encoded by 718271.4.1598_12.peg. Rhea 18248; KEGG R00130; MetaNetX MNXR97762.
- 2-Dehydropantoate ⇌ 3-methyl-2-oxobutanoate + formaldehyde in the cytosol. 2 dehydropantoate formaldehyde lyase 3 methyl 2 oxobutanoate forming, encoded by CJS3_RS04945. MetaNetX MNXR7147.
- 3-methyl-2-oxobutanoate + H2O + 5,10-Methylenetetrahydrofolate → 2-Dehydropantoate + 5,6,7,8-Tetrahydrofolate in the cytosol. 3-methyl-2-oxobutanoate hydroxymethyltransferase (EC 2.1.2.11), encoded by 718271.4.283.peg. MetaNetX MNXR3626.
- 2-Dehydropantoate + H+ + NADPH ⇌ NADP+ + (R)-Pantoate in the cytosol. 2 dehydropantoate 2 reductase (EC 1.1.1.169), encoded by WP_002852218.1 or CJS3_RS03110. MetaNetX MNXR1788.
- beta-alanine + ATP + (R)-Pantoate → AMP + H+ + (R)-Pantothenate + Diphosphate in the cytosol. pantothenate synthase (EC 6.3.2.1), encoded by 718271.4.282.peg. MetaNetX MNXR4088.
- ATP + (R)-Pantothenate → D-4-Phosphopantothenate + ADP + H+ in the cytosol. Pantothenate Kinase (EC 2.7.1.33), encoded by 718271.4.382_9.peg. Rhea 16376; KEGG R03018; MetaNetX MNXR103050.
- D-4-Phosphopantothenate + ATP + L-cysteine → N-((R)-4-Phosphopantothenoyl)-L-cysteine + AMP + H+ + Diphosphate in the cytosol. Phosphopantothenate-Cysteine Ligase (EC 6.3.2.-, 6.3.2.5), encoded by CJS3_RS04280. Rhea 25159; KEGG R04230; MetaNetX MNXR103120.
- N-((R)-4-Phosphopantothenoyl)-L-cysteine + H+ → CO2 + Pantetheine 4-phosphate in the cytosol. Phosphopantothenoylcysteine Decarboxylase (EC 4.1.1.36), encoded by 718271.4.863.peg. Rhea 16796; KEGG R03269; MetaNetX MNXR103098.
- D-4-Phosphopantothenate + CTP + L-cysteine → N-((R)-4-Phosphopantothenoyl)-L-cysteine + CMP + H+ + Diphosphate in the cytosol. (R)-4-Phosphopantothenate:L-Cysteine Ligase Ec:6.3.2.5, encoded by 718271.4.863.peg. MetaNetX MNXR4400.

Genes: CJS3_RS04945, CJS3_RS07390, 718271.4.1598_12.peg, WP_002852218.1, CJS3_RS03110, 718271.4.283.peg, 718271.4.282.peg, 718271.4.382_9.peg, 718271.4.863.peg, CJS3_RS04280, 718271.4.812_15.peg

Subsystem: CoA synthesis